One subsystem of AGORA2 Escherichia coli KTE18, a genome-scale metabolic model of Escherichia coli KTE18, version 2.01: 14 reactions and 24 genes.

1. Erythrose 4-phosphate dehydrogenase, EC 1.2.1.72
   D-Erythrose 4-phosphate + H2O + NAD+ ⇌ 4-Phospho-D-erythronate + 2 H+ + NADH  (cytosol)
   Genes: 1169337.3.1980.peg

2. Erythronate 4-phosphate (4per) dehydrogenase, EC 1.1.1.290
   4-Phospho-D-erythronate + NAD+ ⇌ H+ + NADH + 2-Oxo-3-hydroxy-4-phosphobutanoate  (cytosol)
   Genes: 1169337.3.1586_4.peg or 1169337.3.2896_3.peg or 1169337.3.3408_4.peg or 1169337.3.3492_4.peg or 1169337.3.4449_4.peg

3. O-Phospho-4-hydroxy-L-threonine:2-oxoglutarate aminotransferase, EC 2.6.1.52
   L-glutamate + 2-Oxo-3-hydroxy-4-phosphobutanoate ⇌ 2-Oxoglutarate + O-Phospho-4-hydroxy-L-threonine  (cytosol)
   Genes: 1169337.3.1478.peg

4. 4-Hydroxy-L-threonine synthase, EC 4.2.3.1
   H2O + O-Phospho-4-hydroxy-L-threonine → 4-Hydroxy-L-threonine + phosphate  (cytosol)
   Genes: WE3_RS20630 or WP_000781063.1

5. NAD-dependent threonine 4-phosphate dehydrogenase, EC 1.1.1.262
   NAD+ + O-Phospho-4-hydroxy-L-threonine ⇌ 2-Amino-3-oxo-4-phosphonooxybutyrate + H+ + NADH  (cytosol)
   Genes: 1169337.3.1219_7.peg or 1169337.3.499_6.peg

6. 4-hydroxythreonine-4-phosphate dehydrogenase, EC 1.1.1.262
   2-Amino-3-oxo-4-phosphonooxybutyrate + H+ → 3-Amino-2-oxopropyl phosphate + CO2  (cytosol)
   Genes: WE3_RS20380 or WP_001059579.1 or WE3_RS16985

7. pyridoxine 5-phosphate synthase, EC 2.6.99.2
   3-Amino-2-oxopropyl phosphate + 1-deoxy-D-xylulose 5-phosphate → 2 H2O + H+ + Pyridoxine 5-phosphate + phosphate  (cytosol)
   Genes: 1169337.3.3156.peg

8. Pyridoxine 5-Phosphate Oxidase, EC 1.4.3.5
   O2 + Pyridoxine 5-phosphate → Hydrogen peroxide + Pyridoxal 5-phosphate  (cytosol)
   Genes: 1169337.3.2157.peg

9. pyridoxine 5-phosphate oxidase (anaerboic, EC 1.4.3.5
   NAD+ + Pyridoxine 5-phosphate → H+ + NADH + Pyridoxal 5-phosphate  (cytosol)

10. 4-(phosphonooxy)threonine:NAD oxidoreductase
   NAD+ + O-Phospho-4-hydroxy-L-threonine ⇌ 3-Amino-2-oxopropyl phosphate + CO2 + NADH  (cytosol)
   Genes: WE3_RS16985 or WP_001059579.1 or WE3_RS20380

11. Pyridoxamine Kinase, EC 2.7.1.35
   ATP + Pyridoxamine → ADP + H+ + Pyridoxamine 5-phosphate  (cytosol)
   Genes: (WP_001296097.1 or WE3_RS12595 or WE3_RS08385) or (WP_000241659.1 or WE3_RS20635)

12. Pyridoxamine 5-Phosphate Oxidase, EC 1.4.3.5
   H2O + O2 + Pyridoxamine 5-phosphate → Hydrogen peroxide + Ammonium + Pyridoxal 5-phosphate  (cytosol)
   Genes: WE3_RS12585

13. Pyridoxal Kinase, EC 2.7.1.35
   ATP + Pyridoxal → ADP + H+ + Pyridoxal 5-phosphate  (cytosol)
   Genes: 1169337.3.2155_11.peg or 1169337.3.3028_11.peg

14. Pyridoxine Kinase, EC 2.7.1.35
   ATP + Pyridoxine → ADP + H+ + Pyridoxine 5-phosphate  (cytosol)
   Genes: (WE3_RS12595 or WE3_RS08385 or WP_001296097.1) or (WE3_RS20635 or WP_000241659.1)

Genes: WE3_RS20630, WP_000781063.1, WE3_RS20380, WP_001059579.1, WE3_RS16985, 1169337.3.1980.peg, 1169337.3.1478.peg, 1169337.3.2157.peg, 1169337.3.3156.peg, 1169337.3.1586_4.peg, 1169337.3.2896_3.peg, 1169337.3.3408_4.peg, 1169337.3.3492_4.peg, 1169337.3.4449_4.peg, 1169337.3.1219_7.peg, 1169337.3.499_6.peg, WE3_RS12585, WP_001296097.1, WE3_RS12595, WE3_RS08385, WP_000241659.1, WE3_RS20635, 1169337.3.2155_11.peg, 1169337.3.3028_11.peg

Subsystem: Vitamin B6 metabolism